Biosynthesis of secondary metabolites - Tistrella mobilis (part 1 of 3)
KEGG pathway tmo01110
Organism: Tistrella mobilis (Prokaryotes > Bacteria > Alphaproteobacteria > Tistrella)
Genes are placed on KEGG's reference pathway by orthology. The organism may not use every step.
Class: Pathway map

## Valine/isoleucine biosynthesis, pyruvate => valine / 2-oxobutanoate => isoleucine (module M00019, complete in this genome)
(1) Pyruvate <=> (S)-2-Acetolactate. (S)-2-Acetolactate + CO2 <=> 2 Pyruvate (R00226, EC 2.2.1.6). Catalysed by acetolactate synthase I/II/III large subunit: ilvB (TMO_0559), ilvI (TMO_0603), ilvB (TMO_b0061), alsS (TMO_b0301), ilvI (TMO_d0067); acetolactate synthase I/III small subunit: ilvH (TMO_d0068).
(2) (S)-2-Acetolactate <=> 3-Hydroxy-3-methyl-2-oxobutanoic acid (R05071, EC 1.1.1.86). Catalysed by ketol-acid reductoisomerase: ilvC (TMO_d0069).
(3) 3-Hydroxy-3-methyl-2-oxobutanoic acid <=> (R)-2,3-Dihydroxy-3-methylbutanoate. (R)-2,3-Dihydroxy-3-methylbutanoate + NADP+ <=> 3-Hydroxy-3-methyl-2-oxobutanoic acid + NADPH + H+ (R04440, EC 1.1.1.86). Catalysed by ketol-acid reductoisomerase: ilvC.
  Alternative to steps 2-3: (S)-2-Acetolactate => (R)-2,3-Dihydroxy-3-methylbutanoate. (R)-2,3-Dihydroxy-3-methylbutanoate + NADP+ <=> (S)-2-Acetolactate + NADPH + H+ (R04439, EC 1.1.1.86). Catalysed by ketol-acid reductoisomerase: ilvC.
(4) (R)-2,3-Dihydroxy-3-methylbutanoate <=> 3-Methyl-2-oxobutanoic acid. (R)-2,3-Dihydroxy-3-methylbutanoate <=> 3-Methyl-2-oxobutanoic acid + H2O (R04441, EC 4.2.1.9). Catalysed by dihydroxy-acid dehydratase: TMO_1504, TMO_b0150.
(5) 3-Methyl-2-oxobutanoic acid <=> L-Valine. L-Valine + 2-Oxoglutarate <=> 3-Methyl-2-oxobutanoic acid + L-Glutamate (R01214, EC 2.6.1.42). Catalysed by branched-chain amino acid aminotransferase: ilvE (TMO_3171), ilvE (TMO_3195), ilvE (TMO_c0139), ilvE (TMO_c0639).
(6) New starting compound: 2-Oxobutanoate <=> (S)-2-Aceto-2-hydroxybutanoate. Pyruvate + 2-Oxobutanoate <=> (S)-2-Aceto-2-hydroxybutanoate + CO2 (R08648, EC 2.2.1.6). Catalysed by acetolactate synthase I/II/III large subunit: ilvB, ilvI, alsS; acetolactate synthase I/III small subunit: ilvH.
(7) (S)-2-Aceto-2-hydroxybutanoate <=> (R)-3-Hydroxy-3-methyl-2-oxopentanoate (R05069, EC 1.1.1.86). Catalysed by ketol-acid reductoisomerase: ilvC.
(8) (R)-3-Hydroxy-3-methyl-2-oxopentanoate <=> (R)-2,3-Dihydroxy-3-methylpentanoate. (R)-2,3-Dihydroxy-3-methylpentanoate + NADP+ <=> (R)-3-Hydroxy-3-methyl-2-oxopentanoate + NADPH + H+ (R05068, EC 1.1.1.86). Catalysed by ketol-acid reductoisomerase: ilvC.
(9) (R)-2,3-Dihydroxy-3-methylpentanoate <=> (S)-3-Methyl-2-oxopentanoic acid. (R)-2,3-Dihydroxy-3-methylpentanoate <=> (S)-3-Methyl-2-oxopentanoic acid + H2O (R05070, EC 4.2.1.9). Catalysed by dihydroxy-acid dehydratase: TMO_1504, TMO_b0150.
(10) (S)-3-Methyl-2-oxopentanoic acid <=> L-Isoleucine. L-Isoleucine + 2-Oxoglutarate <=> (S)-3-Methyl-2-oxopentanoic acid + L-Glutamate (R02199, EC 2.6.1.42). Catalysed by branched-chain amino acid aminotransferase: ilvE.

## Histidine biosynthesis, PRPP => histidine (module M00026, complete in this genome)
(1) 5-Phospho-alpha-D-ribose 1-diphosphate <=> 1-(5-Phospho-D-ribosyl)-ATP. 1-(5-Phospho-D-ribosyl)-ATP + Diphosphate <=> ATP + 5-Phospho-alpha-D-ribose 1-diphosphate (R01071, EC 2.4.2.17). Catalysed by ATP phosphoribosyltransferase: hisG (TMO_1001); ATP phosphoribosyltransferase regulatory subunit: hisZ (TMO_0920).
(2) 1-(5-Phospho-D-ribosyl)-ATP <=> Phosphoribosyl-AMP. 1-(5-Phospho-D-ribosyl)-ATP + H2O <=> Phosphoribosyl-AMP + Diphosphate (R04035, EC 3.6.1.31). Catalysed by phosphoribosyl-ATP pyrophosphohydrolase: hisE (TMO_3364).
(3) Phosphoribosyl-AMP <=> 5-(5-Phospho-D-ribosylaminoformimino)-1-(5-phosphoribosyl)-imidazole-4-carboxamide. Phosphoribosyl-AMP + H2O <=> 5-(5-Phospho-D-ribosylaminoformimino)-1-(5-phosphoribosyl)-imidazole-4-carboxamide (R04037, EC 3.5.4.19). Catalysed by phosphoribosyl-AMP cyclohydrolase: hisI (TMO_3363).
(4) 5-(5-Phospho-D-ribosylaminoformimino)-1-(5-phosphoribosyl)-imidazole-4-carboxamide <=> N-(5'-Phospho-D-1'-ribulosylformimino)-5-amino-1-(5''-phospho-D-ribosyl)-4-imidazolecarboxamide (R04640, EC 5.3.1.16). Catalysed by phosphoribosylformimino-5-aminoimidazole carboxamide ribotide isomerase: hisA (TMO_3361).
(5) N-(5'-Phospho-D-1'-ribulosylformimino)-5-amino-1-(5''-phospho-D-ribosyl)-4-imidazolecarboxamide <=> D-erythro-1-(Imidazol-4-yl)glycerol 3-phosphate. N-(5'-Phospho-D-1'-ribulosylformimino)-5-amino-1-(5''-phospho-D-ribosyl)-4-imidazolecarboxamide + L-Glutamine <=> D-erythro-1-(Imidazol-4-yl)glycerol 3-phosphate + 1-(5'-Phosphoribosyl)-5-amino-4-imidazolecarboxamide + L-Glutamate (R04558, EC 4.3.2.10). Catalysed by imidazole glycerol-phosphate synthase subunit HisF: hisF (TMO_3362); imidazole glycerol-phosphate synthase subunit HisH: hisH (TMO_3360).
(6) D-erythro-1-(Imidazol-4-yl)glycerol 3-phosphate <=> 3-(Imidazol-4-yl)-2-oxopropyl phosphate. D-erythro-1-(Imidazol-4-yl)glycerol 3-phosphate <=> 3-(Imidazol-4-yl)-2-oxopropyl phosphate + H2O (R03457, EC 4.2.1.19). Catalysed by imidazoleglycerol-phosphate dehydratase: hisB (TMO_3358).
(7) 3-(Imidazol-4-yl)-2-oxopropyl phosphate <=> L-Histidinol phosphate. L-Histidinol phosphate + 2-Oxoglutarate <=> 3-(Imidazol-4-yl)-2-oxopropyl phosphate + L-Glutamate (R03243, EC 2.6.1.9). Catalysed by histidinol-phosphate aminotransferase: hisC (TMO_0140), TMO_b0179.
(8) L-Histidinol phosphate <=> L-Histidinol. L-Histidinol phosphate + H2O <=> L-Histidinol + Orthophosphate (R03013, EC 3.1.3.15). Catalysed by histidinol-phosphatase: TMO_3189.
(9) L-Histidinol <=> L-Histidinal. L-Histidinol + NAD+ <=> L-Histidinal + NADH + H+ (R03012, EC 1.1.1.23). Catalysed by histidinol dehydrogenase: TMO_0437, hisD (TMO_1002).
(10) L-Histidinal <=> L-Histidine. L-Histidinal + H2O + NAD+ <=> L-Histidine + NADH + H+ (R01163, EC 1.1.1.23). Catalysed by histidinol dehydrogenase: TMO_0437, hisD.

## Heme biosynthesis, animals and fungi, glycine => heme (module M00868, complete in this genome)
(1) Glycine <=> 5-Aminolevulinate. Succinyl-CoA + Glycine <=> 5-Aminolevulinate + CoA + CO2 (R00830, EC 2.3.1.37). Catalysed by 5-aminolevulinate synthase: hemA (TMO_2051).
(2) 5-Aminolevulinate <=> Porphobilinogen. 2 5-Aminolevulinate <=> Porphobilinogen + 2 H2O (R00036, EC 4.2.1.24). Catalysed by porphobilinogen synthase: hemB (TMO_1616).
(3) Porphobilinogen <=> Hydroxymethylbilane. 4 Porphobilinogen + H2O <=> Hydroxymethylbilane + 4 Ammonia (R00084, EC 2.5.1.61). Catalysed by hydroxymethylbilane synthase: TMO_0085.
(4) Hydroxymethylbilane <=> Uroporphyrinogen III. Hydroxymethylbilane <=> Uroporphyrinogen III + H2O (R03165, EC 4.2.1.75). Catalysed by uroporphyrinogen-III synthase: hemD (TMO_0084).
(5) Uroporphyrinogen III <=> Coproporphyrinogen III. Uroporphyrinogen III <=> Coproporphyrinogen III + 4 CO2 (R03197, EC 4.1.1.37). Catalysed by uroporphyrinogen decarboxylase: TMO_2550, hemE (TMO_3405).
(6) Coproporphyrinogen III <=> Protoporphyrinogen IX. Coproporphyrinogen III + Oxygen <=> Protoporphyrinogen IX + 2 CO2 + 2 H2O (R03220, EC 1.3.3.3). Catalysed by coproporphyrinogen III oxidase: hemF (TMO_c0156).
(7) Protoporphyrinogen IX <=> Protoporphyrin. Protoporphyrinogen IX + 3 Oxygen <=> Protoporphyrin + 3 Hydrogen peroxide (R03222, EC 1.3.3.4). Catalysed by protoporphyrinogen/coproporphyrinogen III oxidase: TMO_c0549.
(8) Protoporphyrin <=> Heme. Protoporphyrin + Fe2+ <=> Heme + 2 H+ (R00310, EC 4.98.1.1). Catalysed by protoporphyrin/coproporphyrin ferrochelatase: hemH (TMO_3406).

## Tryptophan biosynthesis, chorismate => tryptophan (module M00023, complete in this genome)
(1) Chorismate <=> Anthranilate. Chorismate + Ammonia <=> Anthranilate + Pyruvate + H2O (R00985, EC 4.1.3.27). Catalysed by anthranilate synthase component I: trpE (TMO_1752); anthranilate synthase component II: trpG (TMO_1758); anthranilate synthase: TMO_1258. Alternatively: Chorismate + L-Glutamine <=> Anthranilate + Pyruvate + L-Glutamate (R00986, EC 4.1.3.27). Catalysed by anthranilate synthase component I: trpE; anthranilate synthase component II: trpG; anthranilate synthase: TMO_1258.
(2) Anthranilate <=> N-(5-Phospho-D-ribosyl)anthranilate. N-(5-Phospho-D-ribosyl)anthranilate + Diphosphate <=> Anthranilate + 5-Phospho-alpha-D-ribose 1-diphosphate (R01073, EC 2.4.2.18). Catalysed by anthranilate phosphoribosyltransferase: trpD (TMO_1759).
(3) N-(5-Phospho-D-ribosyl)anthranilate <=> 1-(2-Carboxyphenylamino)-1-deoxy-D-ribulose 5-phosphate (R03509, EC 5.3.1.24). Catalysed by phosphoribosylanthranilate isomerase: trpF (TMO_3233).
(4) 1-(2-Carboxyphenylamino)-1-deoxy-D-ribulose 5-phosphate <=> Indoleglycerol phosphate. 1-(2-Carboxyphenylamino)-1-deoxy-D-ribulose 5-phosphate <=> Indoleglycerol phosphate + CO2 + H2O (R03508, EC 4.1.1.48). Catalysed by indole-3-glycerol phosphate synthase: trpC (TMO_1760).
(5) Indoleglycerol phosphate <=> L-Tryptophan. L-Serine + Indoleglycerol phosphate <=> L-Tryptophan + D-Glyceraldehyde 3-phosphate + H2O (R02722, EC 4.2.1.20). Catalysed by tryptophan synthase alpha chain: trpA (TMO_3235); tryptophan synthase beta chain: trpB (TMO_3234), TMO_c0103.

## Threonine biosynthesis, aspartate => homoserine => threonine (module M00018, complete in this genome)
(1) L-Aspartate <=> 4-Phospho-L-aspartate. ATP + L-Aspartate <=> ADP + 4-Phospho-L-aspartate (R00480, EC 2.7.2.4). Catalysed by aspartate kinase: lysC (TMO_0375).
(2) 4-Phospho-L-aspartate <=> L-Aspartate 4-semialdehyde. L-Aspartate 4-semialdehyde + Orthophosphate + NADP+ <=> 4-Phospho-L-aspartate + NADPH + H+ (R02291, EC 1.2.1.11). Catalysed by aspartate-semialdehyde dehydrogenase: TMO_3012, TMO_3255.
(3) L-Aspartate 4-semialdehyde <=> L-Homoserine. L-Homoserine + NAD+ <=> L-Aspartate 4-semialdehyde + NADH + H+ (R01773, EC 1.1.1.3). Catalysed by homoserine dehydrogenase: TMO_1943. Alternatively: L-Homoserine + NADP+ <=> L-Aspartate 4-semialdehyde + NADPH + H+ (R01775, EC 1.1.1.3). Catalysed by homoserine dehydrogenase: TMO_1943.
(4) L-Homoserine <=> O-Phospho-L-homoserine. ATP + L-Homoserine <=> ADP + O-Phospho-L-homoserine (R01771, EC 2.7.1.39). Catalysed by homoserine kinase type II: thrB (TMO_2794).
(5) O-Phospho-L-homoserine <=> L-Threonine. O-Phospho-L-homoserine + H2O <=> L-Threonine + Orthophosphate (R01466, EC 4.2.3.1). Catalysed by threonine synthase: thrC (TMO_2804), thrC (TMO_c0670).

## Leucine biosynthesis, 2-oxoisovalerate => 2-oxoisocaproate (module M00432, complete in this genome)
(1) 3-Methyl-2-oxobutanoic acid + Acetyl-CoA <=> alpha-Isopropylmalate. alpha-Isopropylmalate + CoA <=> Acetyl-CoA + 3-Methyl-2-oxobutanoic acid + H2O (R01213, EC 2.3.3.13). Catalysed by 2-isopropylmalate synthase: TMO_0013, TMO_0760, leuA (TMO_1017), TMO_2294, TMO_b0581.
(2) alpha-Isopropylmalate <=> (2R,3S)-3-Isopropylmalate. alpha-Isopropylmalate <=> 2-Isopropylmaleate + H2O (R03968, EC 4.2.1.33). Catalysed by 3-isopropylmalate/(R)-2-methylmalate dehydratase large subunit: TMO_1648, leuC (TMO_2851), leuC (TMO_3252), leuC (TMO_b0547), TMO_c0358; 3-isopropylmalate/(R)-2-methylmalate dehydratase small subunit: leuD (TMO_1647), leuD (TMO_2852), acnA (TMO_3060), leuD (TMO_3253), leuD (TMO_b0546), leuD (TMO_c0359). Then: (2R,3S)-3-Isopropylmalate <=> 2-Isopropylmaleate + H2O (R04001, EC 4.2.1.33). Catalysed by 3-isopropylmalate/(R)-2-methylmalate dehydratase large subunit: TMO_1648, leuC, TMO_c0358; 3-isopropylmalate/(R)-2-methylmalate dehydratase small subunit: leuD, acnA.
(3) (2R,3S)-3-Isopropylmalate => 4-Methyl-2-oxopentanoate. (2R,3S)-3-Isopropylmalate + NAD+ <=> (2S)-2-Isopropyl-3-oxosuccinate + NADH + H+ (R04426, EC 1.1.1.85). Catalysed by 3-isopropylmalate dehydrogenase: leuB (TMO_3254). Then: 4-Methyl-2-oxopentanoate + CO2 <=> (2S)-2-Isopropyl-3-oxosuccinate (R01652). Non-enzymatic.

## Cysteine biosynthesis, serine => cysteine (module M00021, complete in this genome)
(1) L-Serine <=> O-Acetyl-L-serine. L-Serine + Acetyl-CoA <=> O-Acetyl-L-serine + CoA (R00586, EC 2.3.1.30). Catalysed by serine O-acetyltransferase: cysE (TMO_c0668).
(2) O-Acetyl-L-serine + Hydrogen sulfide <=> L-Cysteine. O-Acetyl-L-serine + Hydrogen sulfide <=> L-Cysteine + Acetate (R00897, EC 2.5.1.47). Catalysed by cysteine synthase: cysB (TMO_2503), cysK (TMO_3555).

## Heme biosynthesis, plants and bacteria, glutamate => heme (module M00121, partly present)
(1) L-Glutamate <=> L-Glutamyl-tRNA(Glu). tRNA(Glu) + L-Glutamate + ATP <=> L-Glutamyl-tRNA(Glu) + Diphosphate + AMP (R05578, EC 6.1.1.17). Catalysed by glutamyl-tRNA synthetase: TMO_1765, TMO_2298.
(2) L-Glutamyl-tRNA(Glu) <=> (S)-4-Amino-5-oxopentanoate. Reaction R04109. No gene is listed for this step.
(3) (S)-4-Amino-5-oxopentanoate <=> 5-Aminolevulinate. Reaction R02272. No gene is listed for this step.
(4) 5-Aminolevulinate <=> Porphobilinogen. Reaction R00036 (hemB), as in step 2 of module M00868.
(5) Porphobilinogen <=> Hydroxymethylbilane. Reaction R00084 (TMO_0085), as in step 3 of module M00868.
(6) Hydroxymethylbilane <=> Uroporphyrinogen III. Reaction R03165 (hemD), as in step 4 of module M00868.
(7) Uroporphyrinogen III <=> Coproporphyrinogen III. Reaction R03197 (TMO_2550, hemE), as in step 5 of module M00868.
(8) Coproporphyrinogen III <=> Protoporphyrinogen IX. Reaction R03220 (hemF), as in step 6 of module M00868. Alternatively: Coproporphyrinogen III + 2 S-Adenosyl-L-methionine <=> Protoporphyrinogen IX + 2 CO2 + 2 L-Methionine + 2 5'-Deoxyadenosine (R06895, EC 1.3.98.3). Catalysed by oxygen-independent coproporphyrinogen III oxidase: hemN (TMO_0440).
(9) Protoporphyrinogen IX => Protoporphyrin. Reaction R03222 (TMO_c0549), as in step 7 of module M00868. Alternatively: Protoporphyrinogen IX + 3 Acceptor <=> Protoporphyrin + 3 Reduced acceptor (R12605, EC 1.3.99.-). Catalysed by protoporphyrinogen IX oxidase: TMO_3407, TMO_b0595.
(10) Protoporphyrin <=> Heme. Reaction R00310 (hemH), as in step 8 of module M00868.

## Riboflavin biosynthesis, plants and bacteria, GTP => riboflavin/FMN/FAD (module M00125, partly present)
(1) GTP <=> 2,5-Diamino-6-(5-phospho-D-ribosylamino)pyrimidin-4(3H)-one. GTP + 4 H2O <=> Formate + 2,5-Diamino-6-(5-phospho-D-ribosylamino)pyrimidin-4(3H)-one + 2 Orthophosphate (R00425, EC 3.5.4.25). Catalysed by GTP cyclohydrolase II: ribA (TMO_3432); 3,4-dihydroxy 2-butanone 4-phosphate synthase / GTP cyclohydrolase II: TMO_1821, ribB (TMO_2035).
(2) 2,5-Diamino-6-(5-phospho-D-ribosylamino)pyrimidin-4(3H)-one <=> 5-Amino-6-(5'-phosphoribosylamino)uracil. 2,5-Diamino-6-(5-phospho-D-ribosylamino)pyrimidin-4(3H)-one + H2O <=> 5-Amino-6-(5'-phosphoribosylamino)uracil + Ammonia (R03459, EC 3.5.4.26). Catalysed by diaminohydroxyphosphoribosylaminopyrimidine deaminase / 5-amino-6-(5-phosphoribosylamino)uracil reductase: ribD (TMO_1823), TMO_3435.
(3) 5-Amino-6-(5'-phosphoribosylamino)uracil <=> 5-Amino-6-(5'-phospho-D-ribitylamino)uracil. 5-Amino-6-(5'-phospho-D-ribitylamino)uracil + NADP+ <=> 5-Amino-6-(5'-phosphoribosylamino)uracil + NADPH + H+ (R03458, EC 1.1.1.193). Catalysed by diaminohydroxyphosphoribosylaminopyrimidine deaminase / 5-amino-6-(5-phosphoribosylamino)uracil reductase: ribD, TMO_3435.
(4) 5-Amino-6-(5'-phospho-D-ribitylamino)uracil <=> 5-Amino-6-(1-D-ribitylamino)uracil. Reaction R07280. No gene is listed for this step.
(5) New starting compound: D-Ribulose 5-phosphate <=> L-3,4-Dihydroxybutan-2-one 4-phosphate. D-Ribulose 5-phosphate <=> L-3,4-Dihydroxybutan-2-one 4-phosphate + Formate (R07281, EC 4.1.99.12). Catalysed by 3,4-dihydroxy 2-butanone 4-phosphate synthase / GTP cyclohydrolase II: TMO_1821, ribB.
(6) 5-Amino-6-(1-D-ribitylamino)uracil + L-3,4-Dihydroxybutan-2-one 4-phosphate <=> 6,7-Dimethyl-8-(D-ribityl)lumazine. 5-Amino-6-(1-D-ribitylamino)uracil + L-3,4-Dihydroxybutan-2-one 4-phosphate <=> 6,7-Dimethyl-8-(D-ribityl)lumazine + 2 H2O + Orthophosphate (R04457, EC 2.5.1.78). Catalysed by 6,7-dimethyl-8-ribityllumazine synthase: ribH (TMO_0481), TMO_1820.
(7) 6,7-Dimethyl-8-(D-ribityl)lumazine <=> Riboflavin. 2 6,7-Dimethyl-8-(D-ribityl)lumazine <=> Riboflavin + 5-Amino-6-(1-D-ribitylamino)uracil (R00066, EC 2.5.1.9). Catalysed by riboflavin synthase: ribE (TMO_1822).
(8) Riboflavin <=> FMN. ATP + Riboflavin <=> ADP + FMN (R00549, EC 2.7.1.26). Catalysed by riboflavin kinase / FMN adenylyltransferase: ribF (TMO_2892).
(9) FMN <=> FAD. ATP + FMN <=> Diphosphate + FAD (R00161, EC 2.7.7.2). Catalysed by riboflavin kinase / FMN adenylyltransferase: ribF.

## C5 isoprenoid biosynthesis, non-mevalonate pathway (module M00096, partly present)
(1) D-Glyceraldehyde 3-phosphate + Pyruvate <=> 1-Deoxy-D-xylulose 5-phosphate. Pyruvate + D-Glyceraldehyde 3-phosphate <=> 1-Deoxy-D-xylulose 5-phosphate + CO2 (R05636, EC 2.2.1.7). Catalysed by 1-deoxy-D-xylulose-5-phosphate synthase: TMO_0966.
(2) 1-Deoxy-D-xylulose 5-phosphate <=> 2-C-Methyl-D-erythritol 4-phosphate. 2-C-Methyl-D-erythritol 4-phosphate + NADP+ <=> 1-Deoxy-D-xylulose 5-phosphate + NADPH + H+ (R05688, EC 1.1.1.267). Catalysed by 1-deoxy-D-xylulose-5-phosphate reductoisomerase: TMO_1776.
(3) 2-C-Methyl-D-erythritol 4-phosphate <=> 4-(Cytidine 5'-diphospho)-2-C-methyl-D-erythritol. 2-C-Methyl-D-erythritol 4-phosphate + CTP <=> 4-(Cytidine 5'-diphospho)-2-C-methyl-D-erythritol + Diphosphate (R05633, EC 2.7.7.60). Catalysed by 2-C-methyl-D-erythritol 4-phosphate cytidylyltransferase / 2-C-methyl-D-erythritol 2,4-cyclodiphosphate synthase: TMO_1707.
(4) 4-(Cytidine 5'-diphospho)-2-C-methyl-D-erythritol <=> 2-Phospho-4-(cytidine 5'-diphospho)-2-C-methyl-D-erythritol. 4-(Cytidine 5'-diphospho)-2-C-methyl-D-erythritol + ATP <=> 2-Phospho-4-(cytidine 5'-diphospho)-2-C-methyl-D-erythritol + ADP (R05634, EC 2.7.1.148). Catalysed by 4-diphosphocytidyl-2-C-methyl-D-erythritol kinase: ispE (TMO_c0178).
(5) 2-Phospho-4-(cytidine 5'-diphospho)-2-C-methyl-D-erythritol <=> 2-C-Methyl-D-erythritol 2,4-cyclodiphosphate. 2-Phospho-4-(cytidine 5'-diphospho)-2-C-methyl-D-erythritol <=> 2-C-Methyl-D-erythritol 2,4-cyclodiphosphate + CMP (R05637, EC 4.6.1.12). Catalysed by 2-C-methyl-D-erythritol 4-phosphate cytidylyltransferase / 2-C-methyl-D-erythritol 2,4-cyclodiphosphate synthase: TMO_1707.
(6) 2-C-Methyl-D-erythritol 2,4-cyclodiphosphate <=> 1-Hydroxy-2-methyl-2-butenyl 4-diphosphate. 2-C-Methyl-D-erythritol 2,4-cyclodiphosphate + 2 Reduced ferredoxin <=> 1-Hydroxy-2-methyl-2-butenyl 4-diphosphate + H2O + 2 Oxidized ferredoxin (R08689, EC 1.17.7.1). Catalysed by (E)-4-hydroxy-3-methylbut-2-enyl-diphosphate synthase: ispG (TMO_0378). Alternatively: 1-Hydroxy-2-methyl-2-butenyl 4-diphosphate + H2O + Oxidized flavodoxin <=> 2-C-Methyl-D-erythritol 2,4-cyclodiphosphate + Reduced flavodoxin (R10859, EC 1.17.7.3). Catalysed by (E)-4-hydroxy-3-methylbut-2-enyl-diphosphate synthase: ispG.
(7) 1-Hydroxy-2-methyl-2-butenyl 4-diphosphate <=> Isopentenyl diphosphate. 1-Hydroxy-2-methyl-2-butenyl 4-diphosphate + 2 Reduced ferredoxin + 2 H+ <=> Isopentenyl diphosphate + 2 Oxidized ferredoxin + H2O (R05884, EC 1.17.7.4). Catalysed by 4-hydroxy-3-methylbut-2-en-1-yl diphosphate reductase: ispH (TMO_2793).
(8) Isopentenyl diphosphate <=> Dimethylallyl diphosphate. Reaction R01123. No gene is listed for this step.

## Lysine biosynthesis, DAP aminotransferase pathway, aspartate => lysine (module M00527, partly present)
(1) L-Aspartate <=> 4-Phospho-L-aspartate. Reaction R00480 (lysC), as in step 1 of module M00018.
(2) 4-Phospho-L-aspartate <=> L-Aspartate 4-semialdehyde. Reaction R02291 (TMO_3012, TMO_3255), as in step 2 of module M00018.
(3) L-Aspartate 4-semialdehyde <=> (2S,4S)-4-Hydroxy-2,3,4,5-tetrahydrodipicolinate. L-Aspartate 4-semialdehyde + Pyruvate <=> (2S,4S)-4-Hydroxy-2,3,4,5-tetrahydrodipicolinate + H2O (R10147, EC 4.3.3.7). Catalysed by 4-hydroxy-tetrahydrodipicolinate synthase: dapA (TMO_1584), dapA (TMO_b0467).
(4) (2S,4S)-4-Hydroxy-2,3,4,5-tetrahydrodipicolinate <=> 2,3,4,5-Tetrahydrodipicolinate. 2,3,4,5-Tetrahydrodipicolinate + NAD+ + H2O <=> (2S,4S)-4-Hydroxy-2,3,4,5-tetrahydrodipicolinate + NADH + H+ (R04198, EC 1.17.1.8). Catalysed by 4-hydroxy-tetrahydrodipicolinate reductase: dapB (TMO_3026), dapB (TMO_3476). Alternatively: 2,3,4,5-Tetrahydrodipicolinate + NADP+ + H2O <=> (2S,4S)-4-Hydroxy-2,3,4,5-tetrahydrodipicolinate + NADPH + H+ (R04199, EC 1.17.1.8). Catalysed by 4-hydroxy-tetrahydrodipicolinate reductase: dapB.
(5) 2,3,4,5-Tetrahydrodipicolinate <=> LL-2,6-Diaminoheptanedioate. Reaction R07613. No gene is listed for this step.
(6) LL-2,6-Diaminoheptanedioate <=> meso-2,6-Diaminoheptanedioate (R02735, EC 5.1.1.7). Catalysed by diaminopimelate epimerase: dapF (TMO_0168).
(7) meso-2,6-Diaminoheptanedioate <=> L-Lysine. meso-2,6-Diaminoheptanedioate <=> L-Lysine + CO2 (R00451, EC 4.1.1.20). Catalysed by diaminopimelate decarboxylase: lysA (TMO_0128).

## Ubiquinone biosynthesis, prokaryotes, chorismate (+ polyprenyl-PP) => ubiquinol (module M00117, partly present)
(1) Chorismate <=> 4-Hydroxybenzoate. Reaction R01302. No gene is listed for this step.
(2) 4-Hydroxybenzoate + all-trans-Polyprenyl diphosphate <=> 4-Hydroxy-3-polyprenylbenzoate. all-trans-Polyprenyl diphosphate + 4-Hydroxybenzoate <=> 4-Hydroxy-3-polyprenylbenzoate + Diphosphate (R05000, EC 2.5.1.39). Catalysed by 4-hydroxybenzoate polyprenyltransferase: TMO_2823.
(3) 4-Hydroxy-3-polyprenylbenzoate <=> 2-Polyprenylphenol. 2-Polyprenylphenol + CO2 <=> 4-Hydroxy-3-polyprenylbenzoate (R04985, EC 4.1.1.98). Catalysed by 4-hydroxy-3-polyprenylbenzoate decarboxylase: ubiD (TMO_2825); flavin prenyltransferase: ubiX (TMO_0843).
(4) 2-Polyprenylphenol <=> 2-Polyprenyl-6-hydroxyphenol. Reaction R08768. No gene is listed for this step.
(5) 2-Polyprenyl-6-hydroxyphenol <=> 2-Polyprenyl-6-methoxyphenol. 2-Polyprenyl-6-hydroxyphenol + S-Adenosyl-L-methionine <=> 2-Polyprenyl-6-methoxyphenol + S-Adenosyl-L-homocysteine (R08769, EC 2.1.1.222). Catalysed by 2-polyprenyl-6-hydroxyphenyl methylase / 3-demethylubiquinone-9 3-methyltransferase: ubiG (TMO_0374).
(6) 2-Polyprenyl-6-methoxyphenol <=> 2-Methoxy-6-all-trans-polyprenyl-1,4-benzoquinol. 2-Polyprenyl-6-methoxyphenol + Oxygen <=> 2-Methoxy-6-all-trans-polyprenyl-1,4-benzoquinol + H2O (R12658, EC 1.14.13.-). Catalysed by 2-octaprenyl-6-methoxyphenol hydroxylase: TMO_3137.
(7) 2-Methoxy-6-all-trans-polyprenyl-1,4-benzoquinol <=> 5-Methoxy-2-methyl-3-(all-trans-polyprenyl)benzene-1,4-diol. S-Adenosyl-L-methionine + 2-Methoxy-6-all-trans-polyprenyl-1,4-benzoquinol <=> S-Adenosyl-L-homocysteine + 5-Methoxy-2-methyl-3-(all-trans-polyprenyl)benzene-1,4-diol (R09737, EC 2.1.1.201). Catalysed by demethylmenaquinone methyltransferase / 2-methoxy-6-polyprenyl-1,4-benzoquinol methylase: ubiE (TMO_3560).
(8) 5-Methoxy-2-methyl-3-(all-trans-polyprenyl)benzene-1,4-diol <=> 3-Demethylubiquinol. 5-Methoxy-2-methyl-3-(all-trans-polyprenyl)benzene-1,4-diol + Reduced acceptor + Oxygen <=> 3-Demethylubiquinol + Acceptor + H2O (R12067, EC 1.14.99.60). Catalysed by 3-demethoxyubiquinol 3-hydroxylase: coq7 (TMO_3179).
(9) 3-Demethylubiquinol <=> Ubiquinol. S-Adenosyl-L-methionine + 3-Demethylubiquinol <=> S-Adenosyl-L-homocysteine + Ubiquinol (R12657, EC 2.1.1.64). Catalysed by 2-polyprenyl-6-hydroxyphenyl methylase / 3-demethylubiquinone-9 3-methyltransferase: ubiG.

## Shikimate pathway, phosphoenolpyruvate + erythrose-4P => chorismate (module M00022, partly present)
(1) Phosphoenolpyruvate + D-Erythrose 4-phosphate <=> 2-Dehydro-3-deoxy-D-arabino-heptonate 7-phosphate. Phosphoenolpyruvate + D-Erythrose 4-phosphate + H2O <=> 2-Dehydro-3-deoxy-D-arabino-heptonate 7-phosphate + Orthophosphate (R01826, EC 2.5.1.54). Catalysed by 3-deoxy-7-phosphoheptulonate synthase: TMO_2301.
(2) 2-Dehydro-3-deoxy-D-arabino-heptonate 7-phosphate <=> 3-Dehydroquinate. Reaction R03083. No gene is listed for this step.
(3) 3-Dehydroquinate <=> 3-Dehydroshikimate. 3-Dehydroquinate <=> 3-Dehydroshikimate + H2O (R03084, EC 4.2.1.10). Catalysed by 3-dehydroquinate dehydratase II: aroQ (TMO_c0731).
(4) 3-Dehydroshikimate <=> Shikimate. Shikimate + NADP+ <=> 3-Dehydroshikimate + NADPH + H+ (R02413, EC 1.1.1.25). Catalysed by shikimate dehydrogenase: aroE (TMO_3402).
(5) Shikimate <=> Shikimate 3-phosphate. ATP + Shikimate <=> ADP + Shikimate 3-phosphate (R02412, EC 2.7.1.71). Catalysed by shikimate kinase: aroK (TMO_0345).
(6) Shikimate 3-phosphate <=> 5-O-(1-Carboxyvinyl)-3-phosphoshikimate. Phosphoenolpyruvate + Shikimate 3-phosphate <=> Orthophosphate + 5-O-(1-Carboxyvinyl)-3-phosphoshikimate (R03460, EC 2.5.1.19). Catalysed by 3-phosphoshikimate 1-carboxyvinyltransferase: aroA (TMO_3219).
(7) 5-O-(1-Carboxyvinyl)-3-phosphoshikimate <=> Chorismate. 5-O-(1-Carboxyvinyl)-3-phosphoshikimate <=> Chorismate + Orthophosphate (R01714, EC 4.2.3.5). Catalysed by chorismate synthase: aroC (TMO_0983).

## Siroheme biosynthesis, glutamyl-tRNA => siroheme (module M00846, partly present)
(1) L-Glutamyl-tRNA(Glu) <=> (S)-4-Amino-5-oxopentanoate. Reaction R04109. No gene is listed for this step.
(2) (S)-4-Amino-5-oxopentanoate <=> 5-Aminolevulinate. Reaction R02272. No gene is listed for this step.
(3) 5-Aminolevulinate <=> Porphobilinogen. Reaction R00036 (hemB), as in step 2 of module M00868.
(4) Porphobilinogen <=> Hydroxymethylbilane. Reaction R00084 (TMO_0085), as in step 3 of module M00868.
(5) Hydroxymethylbilane <=> Uroporphyrinogen III. Reaction R03165 (hemD), as in step 4 of module M00868.
(6) Uroporphyrinogen III <=> Precorrin 2. 2 S-Adenosyl-L-methionine + Uroporphyrinogen III <=> 2 S-Adenosyl-L-homocysteine + Precorrin 2 (R03194, EC 2.1.1.107). Catalysed by uroporphyrin-III C-methyltransferase / precorrin-2 dehydrogenase / sirohydrochlorin ferrochelatase: cysG (TMO_2152); uroporphyrin-III C-methyltransferase: cobA (TMO_2768).
(7) Precorrin 2 <=> Sirohydrochlorin. Precorrin 2 + NAD+ <=> Sirohydrochlorin + NADH + H+ (R03947, EC 1.3.1.76). Catalysed by uroporphyrin-III C-methyltransferase / precorrin-2 dehydrogenase / sirohydrochlorin ferrochelatase: cysG; precorrin-2 dehydrogenase: cysG (TMO_2335).
(8) Sirohydrochlorin <=> Siroheme. Siroheme + 2 H+ <=> Fe2+ + Sirohydrochlorin (R02864, EC 4.99.1.4). Catalysed by uroporphyrin-III C-methyltransferase / precorrin-2 dehydrogenase / sirohydrochlorin ferrochelatase: cysG.

## Ornithine-ammonia cycle (module M00978, partly present)
(1) Ammonia <=> L-Glutamine. ATP + L-Glutamate + Ammonia <=> ADP + Orthophosphate + L-Glutamine (R00253, EC 6.3.1.2). Catalysed by glutamine synthetase: puuA (TMO_0291), glnA (TMO_1993).
(2) L-Glutamine <=> Carbamoyl phosphate. 2 ATP + L-Glutamine + HCO3- + H2O <=> 2 ADP + Orthophosphate + L-Glutamate + Carbamoyl phosphate (R00575, EC 6.3.5.5). Catalysed by carbamoyl-phosphate synthase large subunit: carB (TMO_c0110); carbamoyl-phosphate synthase small subunit: carA (TMO_c0109).
(3) Carbamoyl phosphate <=> L-Citrulline. Carbamoyl phosphate + L-Ornithine <=> Orthophosphate + L-Citrulline (R01398, EC 2.1.3.3). Catalysed by ornithine carbamoyltransferase: argF (TMO_0028).
(4) L-Citrulline <=> N-(L-Arginino)succinate. ATP + L-Citrulline + L-Aspartate <=> AMP + Diphosphate + N-(L-Arginino)succinate (R01954, EC 6.3.4.5). Catalysed by argininosuccinate synthase: argG (TMO_3105).
(5) N-(L-Arginino)succinate <=> L-Arginine. N-(L-Arginino)succinate <=> Fumarate + L-Arginine (R01086, EC 4.3.2.1). Catalysed by argininosuccinate lyase: argH (TMO_0127).
(6) L-Arginine <=> CO2 + Ammonia. Reaction R13308. No gene is listed for this step.

## Glyoxylate cycle (module M00012, partly present)
(1) Acetyl-CoA + Oxaloacetate <=> Citrate. Citrate + CoA <=> Acetyl-CoA + H2O + Oxaloacetate (R00351, EC 2.3.3.1, 2.3.3.5). Catalysed by citrate synthase: citA (TMO_0010), gltA (TMO_3028); 2-methylcitrate synthase: prpC (TMO_2414).
(2) Citrate <=> cis-Aconitate. Citrate <=> cis-Aconitate + H2O (R01325, EC 4.2.1.3). Catalysed by aconitate hydratase A / 2-methylisocitrate dehydratase: TMO_3061.
(3) cis-Aconitate <=> Isocitrate. Isocitrate <=> cis-Aconitate + H2O (R01900, EC 4.2.1.3). Catalysed by aconitate hydratase A / 2-methylisocitrate dehydratase: TMO_3061.
(4) Isocitrate <=> Glyoxylate. Reaction R00479. No gene is listed for this step.
